Phenylalanine metabolism in an organism or community that the file does not name
Subsystem of Bifidobacterium_35 (cgj-tang/MAMBO_MCMC_run), a genome-scale metabolic model of an organism or community that the file does not name. It holds 3 reactions and 4 genes.
The model file names no subsystems; reactions are grouped by the subsystem or pathway that their identifiers have in BiGG, VMH, KEGG or MetaCyc, so a group may be only a fragment of its pathway.

1. (S)-3-hydroxyacyl-CoA:NAD+ oxidoreductase (rxn04750_c0), EC 1.1.1.157, 1.1.1.35
   NAD + (3S)-3-Hydroxyadipyl-CoA <-> NADH + H+ + 3-Oxoadipyl-CoA  (cytosol_0)
   Genes: unknown gene and (kb|g.26897.CDS.1627)

2. acetaldehyde:NAD+ oxidoreductase (CoA-acetylating) (rxn00171_c0), EC 1.2.1.10
   NAD + CoA + Acetaldehyde <-> NADH + Acetyl-CoA + H+  (cytosol_0)
   Genes: kb|g.26897.CDS.684

3. L-Phenylalanine:2-oxoglutarate aminotransferase (rxn00493_c0), EC 2.6.1.1, 2.6.1.5, 2.6.1.57
   2-Oxoglutarate + L-Phenylalanine <-> L-Glutamate + Phenylpyruvate  (cytosol_0)
   Genes: (kb|g.26897.CDS.524) or ((kb|g.26897.CDS.568) and unknown gene)

Genes: kb|g.26897.CDS.1627, kb|g.26897.CDS.684, kb|g.26897.CDS.524, kb|g.26897.CDS.568